One subsystem of tyellowstonii (SophiaSantos/DesignOptimizationMicrobialCommunities), a genome-scale metabolic model of an organism or community that the file does not name: 4 reactions.
The model file names no subsystems; reactions are grouped by the subsystem or pathway that their identifiers have in BiGG, VMH, KEGG or MetaCyc, so a group may be only a fragment of its pathway.

1. Acyl-CoA + 1-Acyl-sn-glycerol 3-phosphate => CoA + Phosphatidate
   Acyl-CoA + 1-Acyl-sn-glycerol 3-phosphate → Phosphatidate + CoA  (cytoplasmic)

2. Phosphatidate + H2O => 1,2-Diacyl-sn-glycerol + Orthophosphate
   Phosphatidate + H2O → 1,2-Diacyl-sn-glycerol + Orthophosphate  (cytoplasmic)

3. UDP-glucose + 1,2-Diacyl-sn-glycerol => UDP + 3-D-Glucosyl-1,2-diacylglycerol
   1,2-Diacyl-sn-glycerol + UDP-glucose → UDP + 3-D-Glucosyl-1,2-diacylglycerol  (cytoplasmic)

4. 3-D-Glucosyl-1,2-diacylglycerol + UDP-glucose => Diglucosyldiacylglycerol + UDP
   3-D-Glucosyl-1,2-diacylglycerol + UDP-glucose → UDP + Diglucosyldiacylglycerol  (cytoplasmic)

Subsystem: Glycerolipid metabolism